Shigella flexneri 2a str. 301_GCF_000006925.2.seed (wupeng1998/PEAR): Cysteine and methionine metabolism
Organism: Shigella flexneri 2a str. 301
23 reactions and 15 genes.
The model file names no subsystems; reactions are grouped by the subsystem or pathway that their identifiers have in BiGG, VMH, KEGG or MetaCyc, so a group may be only a fragment of its pathway.

reaction | equation | compartment | EC | gene rule | PMID
acetyl-CoA:L-serine O-acetyltransferase | Acetyl-CoA + L-Serine => CoA + O-Acetyl-L-serine | cytosol | 2.3.1.30 | cysE [NP_709386.1] | -
O3-acetyl-L-serine:hydrogen-sulfide 2-amino-2-carboxyethyltransferase | H2S + O-Acetyl-L-serine => Acetate + L-Cysteine | cytosol | 2.5.1.47, 2.5.1.65 | cysK [NP_708269.1] or cysM [NP_708275.2] | -
O-Acetyl-L-homoserine succinate-lyase (adding cysteine) | L-Cysteine + O-Acetyl-L-homoserine <=> Acetate + H+ + Cystathionine | cytosol | 2.5.1.48 | metB [NP_709743.2] | -
O3-Acetyl-L-serine acetate-lyase (adding hydrogen sulfide) | H2S2O3 + O-Acetyl-L-serine <=> Acetate + H+ + S-sulfocysteine | cytosol | 2.5.1.47, 2.5.1.48 | cysM [NP_708275.2] | -
RXN-721 | L-Cysteine + O-Acetyl-L-homoserine <=> Acetate + H+ + (2R)-2-azaniumyl-4-{[(2R)-2-azaniumyl-2-carboxylatoethyl]sulfanyl}butanoate | cytosol | - | metB [NP_709743.2] | -
O-Succinyl-L-homoserine succinate-lyase (adding cysteine) | L-Cysteine + O-Succinyl-L-homoserine <=> Succinate + H+ + (2R)-2-azaniumyl-4-{[(2R)-2-azaniumyl-2-carboxylatoethyl]sulfanyl}butanoate | cytosol | 2.5.1.48, 4.2.99.9 | metB [NP_709743.2] | -
L-Cysteine:2-oxoglutarate aminotransferase | 2-Oxoglutarate + L-Cysteine <=> L-Glutamate + Mercaptopyruvate | cytosol | 2.6.1.1, 2.6.1.3 | aspC [NP_706847.1] | -
2-keto-4-methylthiobutyrate transamination | L-Glutamate + 4-methylthio 2-oxobutyrate <=> 2-Oxoglutarate + L-Methionine | cytosol | 2.6.1.5, 2.6.1.57 | ybdL [NP_706456.1] | -
5-Methyltetrahydropteroyltri-L-glutamate:L-homocysteine S-methyltransferase | Homocysteine + 5-Methyltetrahydropteroyltri-L-glutamate <=> L-Methionine + Tetrahydropteroyltri-L-glutamate | cytosol | 2.1.1.14 | metE [NP_709635.1] | -
ATP:L-methionine S-adenosyltransferase | H2O + ATP + L-Methionine => Phosphate + PPi + S-Adenosyl-L-methionine + H+ | cytosol | 2.5.1.6 | metK [NP_708707.2] | -
S-adenosyl-L-methionine carboxy-lyase [(5-deoxy-5-adenosyl)(3-aminopropyl)methylsulfonium-forming] | S-Adenosyl-L-methionine + H+ => CO2 + S-Adenosylmethioninamine | cytosol | 4.1.1.50 | speD [NP_706073.1] | -
S-Adenosylmethioninamine:putrescine 3-aminopropyltransferase | Putrescine + S-Adenosylmethioninamine => H+ + 5-Methylthioadenosine + Spermidine | cytosol | 2.5.1.16 | speE [NP_706074.1] | -
Methylthioadenosine methylthioribohydrolase | H2O + 5-Methylthioadenosine <=> Adenine + 5-Methylthio-D-ribose | cytosol | 3.2.2.16, 3.2.2.9 | pfs [NP_706107.1] and pfs [NP_706107.1] | -
S-Adenosyl-L-homocysteine homocysteinylribohydrolase | H2O + S-Adenosyl-homocysteine <=> Adenine + S-Ribosylhomocysteine | cytosol | 3.2.2.9 | pfs [NP_706107.1] | -
L-methionine:oxidized-thioredoxin S-oxidoreductase | H2O + L-Methionine + trdox <=> L-Methionine S-oxide + trdrd | cytosol | 1.8.4.13, 1.8.4.14 | SF1393 [NP_707287.1] or msrA [NP_709979.2] | -
5-Methyltetrahydrofolate:L-homocysteine S-methyltransferase | Homocysteine + 5-Methyltetrahydrofolate <=> L-Methionine + Tetrahydrofolate | cytosol | 2.1.1.13 | metH [NP_709803.2] | -
L-cysteine:NAD+ oxidoreductase | NAD + 2 L-Cysteine => NADH + H+ + L-Cystine | cytosol | 1.8.1.6 | - | -
Coenzyme A:oxidized-glutathione oxidoreductase | Sulfate + L-Cystine => L-Cysteine + S-sulfocysteine | cytosol | 1.8.4.3 | - | -
D-cysteine sulfide-lyase (deaminating; pyruvate-forming) | H2O + D-Cysteine <=> NH3 + Pyruvate + H+ + H2S | cytosol | 4.4.1.15 | yedO [NP_707806.3] | -
O4-succinyl-L-homoserine:hydrogen sulfide S-(3-amino-3-carboxypropyl)transferase | H2S + O-Succinyl-L-homoserine => Succinate + Homocysteine | cytosol | 2.5.1.-, 2.5.1.48 | metB [NP_709743.2] | -
S-Adenosyl-L-homocysteine hydrolase | H2O + S-Adenosyl-homocysteine => Homocysteine + Adenosine | cytosol | 3.3.1.1 | - | -
Succinyl-CoA:L-homoserine O-succinyltransferase | Succinyl-CoA + L-Homoserine => CoA + O-Succinyl-L-homoserine | cytosol | 2.3.1.46 | - | -
O-Succinyl-L-homoserine succinate-lyase (deaminating; 2-oxobutanoate-forming) | H2O + O-Succinyl-L-homoserine => NH3 + Succinate + H+ + 2-Oxobutyrate | cytosol | 2.5.1.48, 4.3.1.- | metB [NP_709743.2] | -

Genes: cysE, pfs, cysK, cysM, metB, metE, yedO, metK, aspC, SF1393, msrA, ybdL, metH, speE, speD